Phosphatidylglycerophosphatase and protein-tyrosine phosphatase 1 (gene PTPMT1, UniProt Q8WUK0, HMDBP07398, locus 11p11.2); also called PTEN-like phosphatase, Phosphoinositide lipid phosphatase, Protein-tyrosine phosphatase mitochondrial 1 (part 79 of 79)

Organism: Homo sapiens

Pathways:
Cardiolipin Biosynthesis CL(i-14:0/i-17:0/i-12:0/i-21:0) (SMP63351); Cardiolipin Biosynthesis CL(i-14:0/i-17:0/i-12:0/i-22:0) (SMP63352); Cardiolipin Biosynthesis CL(i-14:0/i-17:0/i-12:0/i-24:0) (SMP63353); Cardiolipin Biosynthesis CL(i-14:0/i-17:0/i-13:0/18:2(9Z,11Z)) (SMP63354); Cardiolipin Biosynthesis CL(i-14:0/i-17:0/i-13:0/a-13:0) (SMP63355); Cardiolipin Biosynthesis CL(i-14:0/i-17:0/i-13:0/a-15:0) (SMP63356); Cardiolipin Biosynthesis CL(i-14:0/i-17:0/i-13:0/a-17:0) (SMP63357); Cardiolipin Biosynthesis CL(i-14:0/i-17:0/i-13:0/a-21:0) (SMP63358); Cardiolipin Biosynthesis CL(i-14:0/i-17:0/i-13:0/a-25:0) (SMP63359); Cardiolipin Biosynthesis CL(i-14:0/i-17:0/i-13:0/i-12:0) (SMP63360); Cardiolipin Biosynthesis CL(i-14:0/i-17:0/i-13:0/i-13:0) (SMP63361); Cardiolipin Biosynthesis CL(i-14:0/i-17:0/i-13:0/i-14:0) (SMP63362); Cardiolipin Biosynthesis CL(i-14:0/i-17:0/i-13:0/i-15:0) (SMP63363); Cardiolipin Biosynthesis CL(i-14:0/i-17:0/i-13:0/i-16:0) (SMP63364); Cardiolipin Biosynthesis CL(i-14:0/i-17:0/i-13:0/i-17:0) (SMP63365); Cardiolipin Biosynthesis CL(i-14:0/i-17:0/i-13:0/i-18:0) (SMP63366); Cardiolipin Biosynthesis CL(i-14:0/i-17:0/i-13:0/i-19:0) (SMP63367); Cardiolipin Biosynthesis CL(i-14:0/i-17:0/i-13:0/i-20:0) (SMP63368); Cardiolipin Biosynthesis CL(i-14:0/i-17:0/i-13:0/i-21:0) (SMP63369); Cardiolipin Biosynthesis CL(i-14:0/i-17:0/i-13:0/i-22:0) (SMP63370); Cardiolipin Biosynthesis CL(i-14:0/i-17:0/i-13:0/i-24:0) (SMP63371); Cardiolipin Biosynthesis CL(i-14:0/i-17:0/i-14:0/18:2(9Z,11Z)) (SMP63372); Cardiolipin Biosynthesis CL(i-14:0/i-17:0/i-14:0/a-13:0) (SMP63373); Cardiolipin Biosynthesis CL(i-14:0/i-17:0/i-14:0/a-15:0) (SMP63374); Cardiolipin Biosynthesis CL(i-14:0/i-17:0/i-14:0/a-17:0) (SMP63375); Cardiolipin Biosynthesis CL(i-14:0/i-17:0/i-14:0/a-21:0) (SMP63376); Cardiolipin Biosynthesis CL(i-14:0/i-17:0/i-14:0/a-25:0) (SMP63377); Cardiolipin Biosynthesis CL(i-14:0/i-17:0/i-14:0/i-12:0) (SMP63378); Cardiolipin Biosynthesis CL(i-14:0/i-17:0/i-14:0/i-13:0) (SMP63379); Cardiolipin Biosynthesis CL(i-14:0/i-17:0/i-14:0/i-14:0) (SMP63380); Cardiolipin Biosynthesis CL(i-14:0/i-17:0/i-14:0/i-15:0) (SMP63381); Cardiolipin Biosynthesis CL(i-14:0/i-17:0/i-14:0/i-16:0) (SMP63382); Cardiolipin Biosynthesis CL(i-14:0/i-17:0/i-14:0/i-17:0) (SMP63383); Cardiolipin Biosynthesis CL(i-14:0/i-17:0/i-14:0/i-18:0) (SMP63384); Cardiolipin Biosynthesis CL(i-14:0/i-17:0/i-14:0/i-19:0) (SMP63385); Cardiolipin Biosynthesis CL(i-14:0/i-17:0/i-14:0/i-20:0) (SMP63386); Cardiolipin Biosynthesis CL(i-14:0/i-17:0/i-14:0/i-21:0) (SMP63387); Cardiolipin Biosynthesis CL(i-14:0/i-17:0/i-14:0/i-22:0) (SMP63388); Cardiolipin Biosynthesis CL(i-14:0/i-17:0/i-14:0/i-24:0) (SMP63389); Cardiolipin Biosynthesis CL(i-14:0/i-17:0/i-15:0/18:2(9Z,11Z)) (SMP63390); Cardiolipin Biosynthesis CL(i-14:0/i-17:0/i-15:0/a-13:0) (SMP63391); Cardiolipin Biosynthesis CL(i-14:0/i-17:0/i-15:0/a-15:0) (SMP63392); Cardiolipin Biosynthesis CL(i-14:0/i-17:0/i-15:0/a-17:0) (SMP63393); Cardiolipin Biosynthesis CL(i-14:0/i-17:0/i-15:0/a-21:0) (SMP63394); Cardiolipin Biosynthesis CL(i-14:0/i-17:0/i-15:0/a-25:0) (SMP63395); Cardiolipin Biosynthesis CL(i-14:0/i-17:0/i-15:0/i-12:0) (SMP63396); Cardiolipin Biosynthesis CL(i-14:0/i-17:0/i-15:0/i-13:0) (SMP63397); Cardiolipin Biosynthesis CL(i-14:0/i-17:0/i-15:0/i-14:0) (SMP63398); Cardiolipin Biosynthesis CL(i-14:0/i-17:0/i-15:0/i-15:0) (SMP63399); Cardiolipin Biosynthesis CL(i-14:0/i-17:0/i-15:0/i-16:0) (SMP63400); Cardiolipin Biosynthesis CL(i-14:0/i-17:0/i-15:0/i-17:0) (SMP63401); Cardiolipin Biosynthesis CL(i-14:0/i-17:0/i-15:0/i-18:0) (SMP63402); Cardiolipin Biosynthesis CL(i-14:0/i-17:0/i-15:0/i-19:0) (SMP63403); Cardiolipin Biosynthesis CL(i-14:0/i-17:0/i-15:0/i-20:0) (SMP63404); Cardiolipin Biosynthesis CL(i-14:0/i-17:0/i-15:0/i-21:0) (SMP63405); Cardiolipin Biosynthesis CL(i-14:0/i-17:0/i-15:0/i-22:0) (SMP63406); Cardiolipin Biosynthesis CL(i-14:0/i-17:0/i-15:0/i-24:0) (SMP63407); Cardiolipin Biosynthesis CL(i-14:0/i-17:0/i-16:0/18:2(9Z,11Z)) (SMP63408); Cardiolipin Biosynthesis CL(i-14:0/i-17:0/i-16:0/a-13:0) (SMP63409); Cardiolipin Biosynthesis CL(i-14:0/i-17:0/i-16:0/a-15:0) (SMP63410); Cardiolipin Biosynthesis CL(i-14:0/i-17:0/i-16:0/a-17:0) (SMP63411); Cardiolipin Biosynthesis CL(i-14:0/i-17:0/i-16:0/a-21:0) (SMP63412); Cardiolipin Biosynthesis CL(i-14:0/i-17:0/i-16:0/a-25:0) (SMP63413); Cardiolipin Biosynthesis CL(i-14:0/i-17:0/i-16:0/i-12:0) (SMP63414); Cardiolipin Biosynthesis CL(i-14:0/i-17:0/i-16:0/i-13:0) (SMP63415); Cardiolipin Biosynthesis CL(i-14:0/i-17:0/i-16:0/i-14:0) (SMP63416); Cardiolipin Biosynthesis CL(i-14:0/i-17:0/i-16:0/i-15:0) (SMP63417); Cardiolipin Biosynthesis CL(i-14:0/i-17:0/i-16:0/i-16:0) (SMP63418); Cardiolipin Biosynthesis CL(i-14:0/i-17:0/i-16:0/i-17:0) (SMP63419); Cardiolipin Biosynthesis CL(i-14:0/i-17:0/i-16:0/i-18:0) (SMP63420); Cardiolipin Biosynthesis CL(i-14:0/i-17:0/i-16:0/i-19:0) (SMP63421); Cardiolipin Biosynthesis CL(i-14:0/i-17:0/i-16:0/i-20:0) (SMP63422); Cardiolipin Biosynthesis CL(i-14:0/i-17:0/i-16:0/i-21:0) (SMP63423); Cardiolipin Biosynthesis CL(i-14:0/i-17:0/i-16:0/i-22:0) (SMP63424); Cardiolipin Biosynthesis CL(i-14:0/i-17:0/i-16:0/i-24:0) (SMP63425); Cardiolipin Biosynthesis CL(i-14:0/i-17:0/i-17:0/18:2(9Z,11Z)) (SMP63426); Cardiolipin Biosynthesis CL(i-14:0/i-17:0/i-17:0/a-13:0) (SMP63427); Cardiolipin Biosynthesis CL(i-14:0/i-17:0/i-17:0/a-15:0) (SMP63428); Cardiolipin Biosynthesis CL(i-14:0/i-17:0/i-17:0/a-17:0) (SMP63429); Cardiolipin Biosynthesis CL(i-14:0/i-17:0/i-17:0/a-21:0) (SMP63430); Cardiolipin Biosynthesis CL(i-14:0/i-17:0/i-17:0/a-25:0) (SMP63431); Cardiolipin Biosynthesis CL(i-14:0/i-17:0/i-17:0/i-12:0) (SMP63432); Cardiolipin Biosynthesis CL(i-14:0/i-17:0/i-17:0/i-13:0) (SMP63433); Cardiolipin Biosynthesis CL(i-14:0/i-17:0/i-17:0/i-14:0) (SMP63434); Cardiolipin Biosynthesis CL(i-14:0/i-17:0/i-17:0/i-15:0) (SMP63435); Cardiolipin Biosynthesis CL(i-14:0/i-17:0/i-17:0/i-16:0) (SMP63436); Cardiolipin Biosynthesis CL(i-14:0/i-17:0/i-17:0/i-17:0) (SMP63437); Cardiolipin Biosynthesis CL(i-14:0/i-17:0/i-17:0/i-18:0) (SMP63438); Cardiolipin Biosynthesis CL(i-14:0/i-17:0/i-17:0/i-19:0) (SMP63439); Cardiolipin Biosynthesis CL(i-14:0/i-17:0/i-17:0/i-20:0) (SMP63440); Cardiolipin Biosynthesis CL(i-14:0/i-17:0/i-17:0/i-21:0) (SMP63441); Cardiolipin Biosynthesis CL(i-14:0/i-17:0/i-17:0/i-22:0) (SMP63442); Cardiolipin Biosynthesis CL(i-14:0/i-17:0/i-17:0/i-24:0) (SMP63443); Cardiolipin Biosynthesis CL(i-14:0/i-17:0/i-18:0/a-13:0) (SMP63444); Cardiolipin Biosynthesis CL(i-14:0/i-17:0/i-18:0/i-12:0) (SMP63445); Cardiolipin Biosynthesis CL(i-14:0/i-17:0/i-18:0/i-13:0) (SMP63446); Inositol phosphate metabolism (map00562); phosphatidylglycerol biosynthesis; Phospholipid Biosynthesis (SMP00025)

Gene Ontology:
Biological process: peptidyl-tyrosine dephosphorylation; cardiolipin biosynthetic process; inositol phosphate dephosphorylation; protein dephosphorylation
Cellular component: mitochondrion; mitochondrial inner membrane
Function: protein tyrosine/serine/threonine phosphatase activity; phosphoric ester hydrolase activity; phosphatase activity; hydrolase activity, acting on ester bonds; catalytic activity; phosphoprotein phosphatase activity; protein tyrosine phosphatase activity; hydrolase activity
Molecular function: protein tyrosine/serine/threonine phosphatase activity; phosphatidylinositol-4,5-bisphosphate 5-phosphatase activity; phosphatidylglycerophosphatase activity; protein tyrosine phosphatase activity
Process: dephosphorylation; metabolic process; phosphate metabolic process; phosphorus metabolic process; cellular metabolic process; protein amino acid dephosphorylation

References:
PMID 15489334